Path2Models BMID000000141098: Arachidonic acid metabolism
Organism: Staphylococcus aureus (strain NCTC 8325)
3 reactions and 3 genes.
The model assigns no subsystems; reactions are grouped by the KEGG pathway of their KEGG reaction, so a group may be only a fragment of its pathway. Arrows are two-way because the pipeline did not curate directions.

reaction | equation | compartment | EC | gene rule | PMID
MNXR17089_i: Glutathione: 15-HPETE oxidoreductase | 15(S)-HPETE(1-) + 2 glutathione ⇌ glutathione disulfide(2-) + H2O + 15(S)-HETE(1-) | intracellular | 1.11.1.9 | SAOUHSC_01282 or SAOUHSC_02949 | -
MNXR60350_i: Glutathione: 5-HPETE oxidoreductase | 2 glutathione + 5(S)-HPTE ⇌ glutathione disulfide(2-) + H2O + 5-hydroxy-6E,8Z,11Z,14Z-icosatetraenoate | intracellular | 1.11.1.9 | SAOUHSC_01282 or SAOUHSC_02949 | -
MNXR59551_i: (5-Glutamyl)-peptide:amino-acid 5-glutamyltransferase | H(+) + an L-amino acid + leukotriene C4 ⇌ 5-L-glutamyl amino acid + leukotriene D4 | intracellular | 2.3.2.2 | SAOUHSC_00171 | -

Genes: SAOUHSC_01282, SAOUHSC_02949, SAOUHSC_00171